KG3 (YunliEricHsieh/IMIC): Lysine biosynthesis
Organism: an organism or community that the file does not name
14 reactions and 11 genes.
The model file names no subsystems; reactions are grouped by the subsystem or pathway that their identifiers have in BiGG, VMH, KEGG or MetaCyc, so a group may be only a fragment of its pathway.

- 2-Oxoglutarate + N-acetyl-LL-2,6-diaminopimelate <=> L-Glutamate + L-2-Acetamido-6-oxopimelate in the cytosol. Acetyl-L,L-diaminopimelate aminotransferase (EC 2.6.1.-), encoded by gene-HLX45_01635. Rhea 25318, 25317; KEGG R04467; MetaNetX MNXR95434.
- H2O + N-acetyl-LL-2,6-diaminopimelate <=> Acetate + LL-2,6-Diaminopimelate in the cytosol. N6-Acetyl-LL-2,6-diaminoheptanedioate amidohydrolase (EC 3.5.1.47), encoded by gene-HLX45_01590. Rhea 20406, 20408; KEGG R02733; MetaNetX MNXR97140.
- LL-2,6-Diaminopimelate <=> meso-2,6-Diaminopimelate in the cytosol. LL-2,6-Diaminoheptanedioate 2-epimerase (EC 5.1.1.7), encoded by gene-HLX45_11575. Rhea 15396; KEGG R02735; MetaNetX MNXR97143.
- ATP + meso-2,6-Diaminopimelate + UDP-N-acetylmuramoyl-L-alanyl-D-glutamate => ADP + Phosphate + H+ + UDP-N-acetylmuramoyl-L-alanyl-D-gamma-glutamyl-meso-2-6-diaminopimelate in the cytosol. UDP-N-acetylmuramoyl-L-alanyl-D-glutamate:(L)-meso-2,6-diaminoheptanedioate gamma-ligase (ADP-forming) (EC 6.3.2.13), encoded by gene-HLX45_00990. Rhea 23677, 23679; KEGG R02788; MetaNetX MNXR107722, MNXR138890.
- ATP + Ala-Ala + UDP-N-acetylmuramoyl-L-alanyl-D-gamma-glutamyl-meso-2-6-diaminopimelate => ADP + Phosphate + H+ + UDP-N-acetylmuramoyl-L-alanyl-D-glutamyl-6-carboxy-L-lysyl-D-alanyl- D-alanine in the cytosol. UDP-N-acetylmuramoyl-L-alanyl-D-glutamyl-meso-2,6-diaminoheptanedioate:D-alanyl-D-alanine ligase(ADP-forming) (EC 6.3.2.15, 6.3.2.10), encoded by gene-HLX45_00400. Rhea 28375, 28377; KEGG R04617; MetaNetX MNXR139294.
- H+ + meso-2,6-Diaminopimelate => CO2 + L-Lysine in the cytosol. meso-2,6-diaminoheptanedioate carboxy-lyase (L-lysine-forming) (EC 4.1.1.20), encoded by gene-HLX45_00905. Rhea 15104, 15102; KEGG R00451; MetaNetX MNXR97141.
- 2-Oxoglutarate + LL-2,6-Diaminopimelate => H2O + L-Glutamate + H+ + tetrahydrodipicolinate in the cytosol. LL-2,6-diaminoheptanedioate:2-oxoglutarate aminotransferase (EC 2.6.1.83), encoded by gene-HLX45_06825. Rhea 23991; KEGG R07613; MetaNetX MNXR97144, MNXR138205.
- H2O + Acetyl-CoA + tetrahydrodipicolinate => CoA + L-2-Acetamido-6-oxopimelate in the cytosol. Acetyl-CoA:L-2,3,4,5-tetrahydrodipicolinate N2-acetyltransferase (EC 2.3.1.89), encoded by gene-HLX45_01595. Rhea 13088, 13086; KEGG R04364; MetaNetX MNXR95864, MNXR138054.
- NADP + tetrahydrodipicolinate <=> NADPH + H+ + Dihydrodipicolinate in the cytosol. 2,3,4,5-Tetrahydrodipicolinate:NADP+ oxidoreductase (EC 1.3.1.26), encoded by gene-HLX45_01295. Rhea 35334; KEGG R04199; MetaNetX MNXR142020, MNXR139260.
- H2O + NADP + tetrahydrodipicolinate <=> NADPH + H+ + (2S,4S)-4-Hydroxy-2,3,4,5-tetrahydrodipicolinate in the cytosol. 2,3,4,5-tetrahydrodipicolinate:NADP+ 4-oxidoreductase, encoded by gene-HLX45_01295. KEGG R04199.
- Pyruvate + L-Aspartate4-semialdehyde <=> H2O + H+ + (2S,4S)-4-Hydroxy-2,3,4,5-tetrahydrodipicolinate in the cytosol. L-aspartate-4-semialdehyde hydro-lyase [adding pyruvate and cyclizing; (2S,4S)-4-hydroxy-2,3,4,5-tetrahydrodipicolinate-forming] (EC 4.3.3.7), encoded by gene-HLX45_02035. KEGG R10147; MetaNetX MNXR113514.
- H2O + NAD + tetrahydrodipicolinate <=> NADH + H+ + (2S,4S)-4-Hydroxy-2,3,4,5-tetrahydrodipicolinate in the cytosol. 2,3,4,5-tetrahydrodipicolinate:NAD+ 4-oxidoreductase (EC 1.17.1.8), encoded by gene-HLX45_01295. KEGG R04198.
- H2O + N-Succinyl-L-2,6-diaminopimelate <=> Succinate + LL-2,6-Diaminopimelate in the cytosol. N-Succinyl-LL-2,6-diaminoheptanedioate amidohydrolase (EC 3.5.1.18), encoded by gene-HLX45_14360. Rhea 22611; KEGG R02734; MetaNetX MNXR104300.
- L-2-Amino-6-oxopimelate => H2O + H+ + tetrahydrodipicolinate in the cytosol. rxn03012 (EC 3.5.99.-), no gene assigned. Rhea 24798, 24800; KEGG R04336; MetaNetX MNXR139271, MNXR108820.